Biosynthesis of unsaturated fatty acids - Sphingomonas sp. MM-1
KEGG pathway sphm01040
Organism: Sphingomonas sp. MM-1 (Prokaryotes > Bacteria > Alphaproteobacteria > Sphingomonas)
Genes are placed on KEGG's reference pathway by orthology. The organism may not use every step.
Class: Metabolism > Lipid metabolism

Reactions
- Palmitoyl-CoA => Hexadecanoic acid. Palmitoyl-CoA + H2O <=> CoA + Hexadecanoic acid (R01274, EC 3.1.2.2, 3.1.2.-). Catalysed by acyl-CoA thioesterase I: G432_13200; acyl-CoA thioesterase: G432_08185, G432_08680.
